AGORA 1.03 Bacillus halodurans C-125: Nucleotide salvage pathway
Organism: Bacillus halodurans C-125
4 reactions and 4 genes.

- Adenine + 5-Phospho-alpha-D-ribose 1-diphosphate => AMP + Diphosphate in the cytosol. Adenine Phosphoribosyltransferase (EC 2.4.2.7, 2.4.2.8), encoded by g.598.peg.922.
- Guanine + 5-Phospho-alpha-D-ribose 1-diphosphate => GMP + Diphosphate in the cytosol. Guanine Phosphoribosyltransferase (EC 2.4.2.22, 2.4.2.7, 2.4.2.8), encoded by g.598.peg.4205.
- Hypoxanthine + 5-Phospho-alpha-D-ribose 1-diphosphate => IMP + Diphosphate in the cytosol. Hypoxanthine Phosphoribosyltransferase (Hypoxanthine) (EC 2.4.2.8), encoded by g.598.peg.4205.
- 5-Phospho-alpha-D-ribose 1-diphosphate + uracil => Diphosphate + UMP in the cytosol. uracil phosphoribosyltransferase (EC 2.4.2.9), encoded by g.598.peg.1191 and (g.598.peg.1191 or g.598.peg.3486).